GCA_003697165.2 (dienerlab/2026_strain_course): sucrose degradation IV (sucrose phosphorylase)
Organism: an organism or community that the file does not name
12 reactions and 6 genes.

reaction | equation | compartment | EC | gene rule | PMID
rxn00547_c0: ATP:D-fructose 6-phosphotransferase | ATP + D-Fructose -> H+ + ADP + D-fructose-6-phosphate | cytosol | 2.7.1.1, 2.7.1.2 | CP033092_2_1407 | -
rxn00558_c0: D-glucose-6-phosphate aldose-ketose-isomerase | D-glucose-6-phosphate <-> D-fructose-6-phosphate | cytosol | 5.3.1.9 | CP033092_2_4256 or CP033092_2_935 | -
rxn02380_c0: beta-D-Glucose 6-phosphate ketol-isomerase | beta-D-Glucose 6-phosphate <-> D-fructose-6-phosphate | cytosol | 5.3.1.9 | CP033092_2_4256 or CP033092_2_935 | -
rxn00704_c0: alpha-D-Glucose 1-phosphate 1,6-phosphomutase | Glucose-1-phosphate <-> D-glucose-6-phosphate | cytosol | 5.4.2.2 | CP033092_2_1834 or CP033092_2_3153 | -
rxn01977_c0: alpha-D-Glucose 6-phosphate ketol-isomerase | D-glucose-6-phosphate <-> beta-D-Glucose 6-phosphate | cytosol | 5.3.1.9 | CP033092_2_4256 or CP033092_2_935 | -
rxn12204_c0: alpha-D-glucose 1,6-phosphomutase | Glucose-1-phosphate <-> beta-D-Glucose 6-phosphate | cytosol | 5.4.2.2 | CP033092_2_1834 or CP033092_2_3153 | -
rxn00778_c0: D-Ribose 1,5-phosphomutase | Ribose 1-phosphate <-> ribose-5-phosphate | cytosol | 5.4.2.2 | CP033092_2_1834 or CP033092_2_3153 or CP033092_2_3789 | -
rxn02379_c0: alpha-D-Hexose 1-phosphate 1,6-phosphomutase | alpha-D-Hexose 1-phosphate <-> alpha-D-Hexose 6-phosphate | cytosol | 5.4.2.2 | CP033092_2_1834 or CP033092_2_3153 | -
rxn15081_c0: ATP:D-fructose 6-phosphotransferase | ATP + D-Fructose -> H+ + ADP + 6-O-phosphonato-beta-D-fructofuranose | cytosol | 2.7.1.1, 2.7.1.2 | CP033092_2_1407 | -
rxn15364_c0: alpha-D-Glucose 6-phosphate ketol-isomerase | 6-O-phosphonato-alpha-D-glucopyranose <-> 6-O-phosphonato-beta-D-fructofuranose | cytosol | 5.3.1.9 | CP033092_2_4256 or CP033092_2_935 | -
rxn15115_c0: D-Ribose 1,5-phosphomutase | Ribose 1-phosphate <-> alpha-D-Ribose 5-phosphate | cytosol | 5.4.2.2 | CP033092_2_1834 or CP033092_2_3153 or CP033092_2_3789 | -
rxn15435_c0: ATP:D-fructose 6-phosphotransferase | ATP + FRUCTOSE -> H+ + ADP + 6-O-phosphonato-beta-D-fructofuranose | cytosol | 2.7.1.1, 2.7.1.2 | CP033092_2_1407 | -